One subsystem of modelKMX_PH20 (edkerk/pcSecYeastSpecies), a genome-scale metabolic model of an organism or community that the file does not name: 21473 reactions and 269 genes (part 49 of 102).
The model file names no subsystems; reactions are grouped by the subsystem or pathway that their identifiers have in BiGG, VMH, KEGG or MetaCyc, so a group may be only a fragment of its pathway.

- KLMA_20544_folding [cell envelope] -> r 1474 21 fwd complex [cytoplasm]. r_1474_21_fwd_complex_formation, no gene assigned.
- KLMA_20544_folding [cell envelope] -> r 1474 21 rvs complex [cytoplasm]. r_1474_21_rvs_complex_formation, no gene assigned.
- KLMA_20544_folding [cell envelope] -> r 1475 20 fwd complex [cytoplasm]. r_1475_20_fwd_complex_formation, no gene assigned.
- KLMA_20544_folding [cell envelope] -> r 1475 20 rvs complex [cytoplasm]. r_1475_20_rvs_complex_formation, no gene assigned.
- KLMA_20544_folding [cell envelope] -> r 1478 24 fwd complex [cytoplasm]. r_1478_24_fwd_complex_formation, no gene assigned.
- KLMA_20544_folding [cell envelope] -> r 1478 24 rvs complex [cytoplasm]. r_1478_24_rvs_complex_formation, no gene assigned.
- KLMA_20544_folding [cell envelope] -> r 1479 18 fwd complex [cytoplasm]. r_1479_18_fwd_complex_formation, no gene assigned.
- KLMA_20544_folding [cell envelope] -> r 1479 18 rvs complex [cytoplasm]. r_1479_18_rvs_complex_formation, no gene assigned.
- KLMA_20544_folding [cell envelope] -> r 1487 3 fwd complex [cytoplasm]. r_1487_3_fwd_complex_formation, no gene assigned.
- KLMA_20544_folding [cell envelope] -> r 1487 3 rvs complex [cytoplasm]. r_1487_3_rvs_complex_formation, no gene assigned.
- H2O [cytoplasm] + KLMA 20551 translocate 3 [cytoplasm] -> KLMA_20551 [endoplasmic reticulum] + KLMA_20551_sp [endoplasmic reticulum]. KLMA_20551 Signal peptidase, no gene assigned.
- Glucose(3)Mannose(9)GlucoseNAc(2)-PP-dolichol [endoplasmic reticulum] + KLMA_20551 [endoplasmic reticulum] -> dolichyl phosphate[endoplasmic reticulum] + KLMA_20551_G3M9 [endoplasmic reticulum]. KLMA_20551_ERNG_NG_OSTC_complex ER N-glycosylation, no gene assigned.
- KLMA_20551_sp [endoplasmic reticulum] -> KLMA 20551 sp [cytoplasm]. KLMA_20551_export sp to cytosol, no gene assigned.
- 8 Ubiquitin for Transfer [cytoplasm] + KLMA_20551_M9_misf_G5 [endoplasmic reticulum] -> 8 Ubiquitin [cytoplasm] + KLMA 20551 M9 misf G6 [cytoplasm]. KLMA 20551 M9 ERADM sec Sbh1p Sss1p Ssh1p Cdc48p Ubx2p Ufd1p Npl4p complex, no gene assigned.
- KLMA 20551 M9 misf G6 [cytoplasm] -> 2 N-acetyl-alpha-D-glucosamine 1-phosphate [cytoplasm] + 7 D-mannose [endoplasmic reticulum] + KLMA 20551 misfolding [cytoplasm]. KLMA 20551 M9 ERAD sec Dsk2p Rad23p Png1p Uba1p complex, no gene assigned.
- 2 H2O [cytoplasm] + 2 GTP [cytoplasm] + KLMA 20551 M8 GNG G4 mature[Golgi] [Golgi] -> 2 H+ [cytoplasm] + 2 phosphate [cytoplasm] + 2 GDP [cytoplasm] + KLMA 20551 M8 GNG G4 mature COPI G1 [cytoplasm]. KLMA 20551 M8 GNG G4 mature GLER COPI formation Arf1p Gea1p Gea2p Rer1p Erd2p Cop1p Sec26p Sec27p Sec21p Ret2p Sec28p Ret3p, no gene assigned.
- KLMA 20551 M8 GNG G4 mature COPI G1 [cytoplasm] -> KLMA_20551_mature [endoplasmic reticulum]. KLMA 20551 M8 GNG G4 mature GLER COPI uncoating and fission Rer1p Ret2p Cop1p Sec27p Sec21p Bet1p, no gene assigned.
- KLMA 20559 peptide [cytoplasm] -> KLMA 20559 peptide [mitochondrion]. Importing KLMA_20559 into m, no gene assigned.
- KLMA 20559 subunit [mitochondrion] -> KLMA 20559 subunit [cytoplasm]. export KLMA_20559 subunit from m, no gene assigned.
- KLMA 20568 peptide [cytoplasm] -> KLMA 20568 peptide [mitochondrion]. Importing KLMA_20568 into m, no gene assigned.
- KLMA 20568 subunit [mitochondrion] -> KLMA 20568 subunit [cytoplasm]. export KLMA_20568 subunit from m, no gene assigned.
- KLMA 20575 peptide [cytoplasm] -> KLMA 20575 peptide [mitochondrion]. Importing KLMA_20575 into m, no gene assigned.
- KLMA 20575 subunit [mitochondrion] -> KLMA 20575 subunit [cytoplasm]. export KLMA_20575 subunit from m, no gene assigned.
- 15 ATP [cytoplasm] + 15 H2O [cytoplasm] + KLMA 20580 translocate 3 [cytoplasm] -> 15 H+ [cytoplasm] + 15 ADP [cytoplasm] + 15 phosphate [cytoplasm] + KLMA_20580 [endoplasmic reticulum]. KLMA_20580_Post_translation_PSTA_sec_BIP_NEFS_complex, no gene assigned.
- 8 Ubiquitin for Transfer [cytoplasm] + KLMA_20580_misf_G5 [endoplasmic reticulum] -> 8 Ubiquitin [cytoplasm] + KLMA 20580 misf G6 [cytoplasm]. KLMA_20580_Survaliancecplx formation of misfoled protein_Yos9p_Hrd1p_Hrd3p, no gene assigned.
- H2O [cytoplasm] + GTP [cytoplasm] + KLMA 20580 mature[Golgi] [Golgi] -> H+ [cytoplasm] + phosphate [cytoplasm] + GDP [cytoplasm] + KLMA_20580_folding [cell envelope]. KLMA 20580 mature LDSV Arf1p Sec3p Sec5p Sec6p Sec8p Sec10p Sec15p Exo70p Exo84p Sec4p Chc1p Clc1p, no gene assigned.
- KLMA_20580_folding [cell envelope] -> r 1321 12 fwd complex [cytoplasm]. r_1321_12_fwd_complex_formation, no gene assigned.
- KLMA_20580_folding [cell envelope] -> r 1321 12 rvs complex [cytoplasm]. r_1321_12_rvs_complex_formation, no gene assigned.
- KLMA_20580_folding [cell envelope] -> r 1323 12 fwd complex [cytoplasm]. r_1323_12_fwd_complex_formation, no gene assigned.
- KLMA_20580_folding [cell envelope] -> r 1323 12 rvs complex [cytoplasm]. r_1323_12_rvs_complex_formation, no gene assigned.
- KLMA_20580_folding [cell envelope] -> r 1324 12 fwd complex [cytoplasm]. r_1324_12_fwd_complex_formation, no gene assigned.
- KLMA_20580_folding [cell envelope] -> r 1324 12 rvs complex [cytoplasm]. r_1324_12_rvs_complex_formation, no gene assigned.
- KLMA_20580_folding [cell envelope] -> r 1326 10 fwd complex [cytoplasm]. r_1326_10_fwd_complex_formation, no gene assigned.
- KLMA_20580_folding [cell envelope] -> r 1326 10 rvs complex [cytoplasm]. r_1326_10_rvs_complex_formation, no gene assigned.
- KLMA_20580_folding [cell envelope] -> r 1331 12 fwd complex [cytoplasm]. r_1331_12_fwd_complex_formation, no gene assigned.
- KLMA_20580_folding [cell envelope] -> r 1331 12 rvs complex [cytoplasm]. r_1331_12_rvs_complex_formation, no gene assigned.
- KLMA_20580_folding [cell envelope] -> r 1334 12 fwd complex [cytoplasm]. r_1334_12_fwd_complex_formation, no gene assigned.
- KLMA_20580_folding [cell envelope] -> r 1334 12 rvs complex [cytoplasm]. r_1334_12_rvs_complex_formation, no gene assigned.
- KLMA_20580_folding [cell envelope] -> r 1335 12 fwd complex [cytoplasm]. r_1335_12_fwd_complex_formation, no gene assigned.
- KLMA_20580_folding [cell envelope] -> r 1335 12 rvs complex [cytoplasm]. r_1335_12_rvs_complex_formation, no gene assigned.
- KLMA_20580_folding [cell envelope] -> r 1336 12 fwd complex [cytoplasm]. r_1336_12_fwd_complex_formation, no gene assigned.
- KLMA_20580_folding [cell envelope] -> r 1336 12 rvs complex [cytoplasm]. r_1336_12_rvs_complex_formation, no gene assigned.
- KLMA_20580_folding [cell envelope] -> r 1337 12 fwd complex [cytoplasm]. r_1337_12_fwd_complex_formation, no gene assigned.
- KLMA_20580_folding [cell envelope] -> r 1337 12 rvs complex [cytoplasm]. r_1337_12_rvs_complex_formation, no gene assigned.
- KLMA_20580_folding [cell envelope] -> r 1338 12 fwd complex [cytoplasm]. r_1338_12_fwd_complex_formation, no gene assigned.
- KLMA_20580_folding [cell envelope] -> r 1338 12 rvs complex [cytoplasm]. r_1338_12_rvs_complex_formation, no gene assigned.
- KLMA_20580_folding [cell envelope] -> r 1339 12 fwd complex [cytoplasm]. r_1339_12_fwd_complex_formation, no gene assigned.
- KLMA_20580_folding [cell envelope] -> r 1339 12 rvs complex [cytoplasm]. r_1339_12_rvs_complex_formation, no gene assigned.
- KLMA_20580_folding [cell envelope] -> r 1343 12 fwd complex [cytoplasm]. r_1343_12_fwd_complex_formation, no gene assigned.
- KLMA_20580_folding [cell envelope] -> r 1343 12 rvs complex [cytoplasm]. r_1343_12_rvs_complex_formation, no gene assigned.
- KLMA_20580_folding [cell envelope] -> r 1344 12 fwd complex [cytoplasm]. r_1344_12_fwd_complex_formation, no gene assigned.
- KLMA_20580_folding [cell envelope] -> r 1344 12 rvs complex [cytoplasm]. r_1344_12_rvs_complex_formation, no gene assigned.
- KLMA_20580_folding [cell envelope] -> r 1350 12 fwd complex [cytoplasm]. r_1350_12_fwd_complex_formation, no gene assigned.
- KLMA_20580_folding [cell envelope] -> r 1350 12 rvs complex [cytoplasm]. r_1350_12_rvs_complex_formation, no gene assigned.
- KLMA_20580_folding [cell envelope] -> r 1355 12 fwd complex [cytoplasm]. r_1355_12_fwd_complex_formation, no gene assigned.
- KLMA_20580_folding [cell envelope] -> r 1355 12 rvs complex [cytoplasm]. r_1355_12_rvs_complex_formation, no gene assigned.
- KLMA_20580_folding [cell envelope] -> r 1380 11 fwd complex [cytoplasm]. r_1380_11_fwd_complex_formation, no gene assigned.
- KLMA_20580_folding [cell envelope] -> r 1380 11 rvs complex [cytoplasm]. r_1380_11_rvs_complex_formation, no gene assigned.
- KLMA_20580_folding [cell envelope] -> r 1381 11 fwd complex [cytoplasm]. r_1381_11_fwd_complex_formation, no gene assigned.
- KLMA_20580_folding [cell envelope] -> r 1381 11 rvs complex [cytoplasm]. r_1381_11_rvs_complex_formation, no gene assigned.
- KLMA_20580_folding [cell envelope] -> r 1382 13 fwd complex [cytoplasm]. r_1382_13_fwd_complex_formation, no gene assigned.
- KLMA_20580_folding [cell envelope] -> r 1382 13 rvs complex [cytoplasm]. r_1382_13_rvs_complex_formation, no gene assigned.
- KLMA_20580_folding [cell envelope] -> r 1390 12 fwd complex [cytoplasm]. r_1390_12_fwd_complex_formation, no gene assigned.
- KLMA_20580_folding [cell envelope] -> r 1390 12 rvs complex [cytoplasm]. r_1390_12_rvs_complex_formation, no gene assigned.
- KLMA_20580_folding [cell envelope] -> r 1392 11 fwd complex [cytoplasm]. r_1392_11_fwd_complex_formation, no gene assigned.
- KLMA_20580_folding [cell envelope] -> r 1392 11 rvs complex [cytoplasm]. r_1392_11_rvs_complex_formation, no gene assigned.
- KLMA_20580_folding [cell envelope] -> r 1395 10 fwd complex [cytoplasm]. r_1395_10_fwd_complex_formation, no gene assigned.
- KLMA_20580_folding [cell envelope] -> r 1395 10 rvs complex [cytoplasm]. r_1395_10_rvs_complex_formation, no gene assigned.
- KLMA_20580_folding [cell envelope] -> r 1398 12 fwd complex [cytoplasm]. r_1398_12_fwd_complex_formation, no gene assigned.
- KLMA_20580_folding [cell envelope] -> r 1398 12 rvs complex [cytoplasm]. r_1398_12_rvs_complex_formation, no gene assigned.
- KLMA_20580_folding [cell envelope] -> r 1421 fwd complex [cytoplasm]. r_1421_fwd_complex_formation, no gene assigned.
- KLMA_20580_folding [cell envelope] -> r 1421 rvs complex [cytoplasm]. r_1421_rvs_complex_formation, no gene assigned.
- KLMA_20580_folding [cell envelope] -> r 1426 11 fwd complex [cytoplasm]. r_1426_11_fwd_complex_formation, no gene assigned.
- KLMA_20580_folding [cell envelope] -> r 1426 11 rvs complex [cytoplasm]. r_1426_11_rvs_complex_formation, no gene assigned.
- KLMA_20580_folding [cell envelope] -> r 1434 11 fwd complex [cytoplasm]. r_1434_11_fwd_complex_formation, no gene assigned.
- KLMA_20580_folding [cell envelope] -> r 1434 11 rvs complex [cytoplasm]. r_1434_11_rvs_complex_formation, no gene assigned.
- 8 ATP [cytoplasm] + 8 H2O [cytoplasm] + KLMA 20586 translocate 3 [cytoplasm] -> 8 H+ [cytoplasm] + 8 ADP [cytoplasm] + 8 phosphate [cytoplasm] + KLMA_20586 [endoplasmic reticulum]. KLMA_20586_Post_translation_PSTA_sec_BIP_NEFS_complex, no gene assigned.
- 8 Ubiquitin for Transfer [cytoplasm] + KLMA_20586_misf_G5 [endoplasmic reticulum] -> 8 Ubiquitin [cytoplasm] + KLMA 20586 misf G6 [cytoplasm]. KLMA_20586_Survaliancecplx formation of misfoled protein_Yos9p_Hrd1p_Hrd3p, no gene assigned.
- H2O [cytoplasm] + GTP [cytoplasm] + KLMA 20586 mature[Golgi] [Golgi] -> H+ [cytoplasm] + phosphate [cytoplasm] + GDP [cytoplasm] + KLMA_20586_folding [cell envelope]. KLMA 20586 mature LDSV Arf1p Sec3p Sec5p Sec6p Sec8p Sec10p Sec15p Exo70p Exo84p Sec4p Chc1p Clc1p, no gene assigned.
- KLMA_20586_folding [cell envelope] -> r 1554 4 fwd complex [cytoplasm]. r_1554_4_fwd_complex_formation, no gene assigned.
- KLMA_20586_folding [cell envelope] -> r 1554 4 rvs complex [cytoplasm]. r_1554_4_rvs_complex_formation, no gene assigned.
- KLMA_20586_folding [cell envelope] -> r 1563 4 fwd complex [cytoplasm]. r_1563_4_fwd_complex_formation, no gene assigned.
- KLMA_20586_folding [cell envelope] -> r 1563 4 rvs complex [cytoplasm]. r_1563_4_rvs_complex_formation, no gene assigned.
- 7 ATP [cytoplasm] + 7 H2O [cytoplasm] + KLMA 20587 translocate 3 [cytoplasm] -> 7 H+ [cytoplasm] + 7 ADP [cytoplasm] + 7 phosphate [cytoplasm] + KLMA_20587 [endoplasmic reticulum]. KLMA_20587_Post_translation_PSTA_sec_BIP_NEFS_complex, no gene assigned.
- 8 Ubiquitin for Transfer [cytoplasm] + KLMA_20587_misf_G5 [endoplasmic reticulum] -> 8 Ubiquitin [cytoplasm] + KLMA 20587 misf G6 [cytoplasm]. KLMA_20587_Survaliancecplx formation of misfoled protein_Yos9p_Hrd1p_Hrd3p, no gene assigned.
- H2O [cytoplasm] + GTP [cytoplasm] + KLMA 20587 mature[Golgi] [Golgi] -> H+ [cytoplasm] + phosphate [cytoplasm] + GDP [cytoplasm] + KLMA_20587_folding [cell envelope]. KLMA 20587 mature LDSV Arf1p Sec3p Sec5p Sec6p Sec8p Sec10p Sec15p Exo70p Exo84p Sec4p Chc1p Clc1p, no gene assigned.
- KLMA_20587_folding [cell envelope] -> r 1554 5 fwd complex [cytoplasm]. r_1554_5_fwd_complex_formation, no gene assigned.
- KLMA_20587_folding [cell envelope] -> r 1554 5 rvs complex [cytoplasm]. r_1554_5_rvs_complex_formation, no gene assigned.
- KLMA_20587_folding [cell envelope] -> r 1563 5 fwd complex [cytoplasm]. r_1563_5_fwd_complex_formation, no gene assigned.
- KLMA_20587_folding [cell envelope] -> r 1563 5 rvs complex [cytoplasm]. r_1563_5_rvs_complex_formation, no gene assigned.
- 9 ATP [cytoplasm] + 9 H2O [cytoplasm] + KLMA 20592 translocate 3 [cytoplasm] -> 9 H+ [cytoplasm] + 9 ADP [cytoplasm] + 9 phosphate [cytoplasm] + KLMA_20592 [endoplasmic reticulum]. KLMA_20592_Post_translation_PSTA_sec_BIP_NEFS_complex, no gene assigned.
- 8 Ubiquitin for Transfer [cytoplasm] + KLMA_20592_misf_G5 [endoplasmic reticulum] -> 8 Ubiquitin [cytoplasm] + KLMA 20592 misf G6 [cytoplasm]. KLMA_20592_Survaliancecplx formation of misfoled protein_Yos9p_Hrd1p_Hrd3p, no gene assigned.
- H2O [cytoplasm] + GTP [cytoplasm] + KLMA 20592 mature[Golgi] [Golgi] -> H+ [cytoplasm] + phosphate [cytoplasm] + GDP [cytoplasm] + KLMA_20592_folding [cell envelope]. KLMA 20592 mature LDSV Arf1p Sec3p Sec5p Sec6p Sec8p Sec10p Sec15p Exo70p Exo84p Sec4p Chc1p Clc1p, no gene assigned.
- KLMA_20592_folding [cell envelope] -> r 1407 8 fwd complex [cytoplasm]. r_1407_8_fwd_complex_formation, no gene assigned.
- KLMA_20592_folding [cell envelope] -> r 1407 8 rvs complex [cytoplasm]. r_1407_8_rvs_complex_formation, no gene assigned.
- KLMA_20592_folding [cell envelope] -> r 1409 8 fwd complex [cytoplasm]. r_1409_8_fwd_complex_formation, no gene assigned.
- KLMA_20592_folding [cell envelope] -> r 1409 8 rvs complex [cytoplasm]. r_1409_8_rvs_complex_formation, no gene assigned.
- KLMA_20592_folding [cell envelope] -> r 1416 6 fwd complex [cytoplasm]. r_1416_6_fwd_complex_formation, no gene assigned.
- KLMA_20592_folding [cell envelope] -> r 1416 6 rvs complex [cytoplasm]. r_1416_6_rvs_complex_formation, no gene assigned.
- KLMA_20592_folding [cell envelope] -> r 1418 10 fwd complex [cytoplasm]. r_1418_10_fwd_complex_formation, no gene assigned.
- KLMA_20592_folding [cell envelope] -> r 1418 10 rvs complex [cytoplasm]. r_1418_10_rvs_complex_formation, no gene assigned.
- KLMA_20592_folding [cell envelope] -> r 1419 8 fwd complex [cytoplasm]. r_1419_8_fwd_complex_formation, no gene assigned.
- KLMA_20592_folding [cell envelope] -> r 1419 8 rvs complex [cytoplasm]. r_1419_8_rvs_complex_formation, no gene assigned.
- KLMA_20592_folding [cell envelope] -> r 1423 8 fwd complex [cytoplasm]. r_1423_8_fwd_complex_formation, no gene assigned.
- KLMA_20592_folding [cell envelope] -> r 1423 8 rvs complex [cytoplasm]. r_1423_8_rvs_complex_formation, no gene assigned.
- KLMA_20592_folding [cell envelope] -> r 1424 10 fwd complex [cytoplasm]. r_1424_10_fwd_complex_formation, no gene assigned.
- KLMA_20592_folding [cell envelope] -> r 1424 10 rvs complex [cytoplasm]. r_1424_10_rvs_complex_formation, no gene assigned.
- KLMA_20592_folding [cell envelope] -> r 1425 16 fwd complex [cytoplasm]. r_1425_16_fwd_complex_formation, no gene assigned.
- KLMA_20592_folding [cell envelope] -> r 1425 16 rvs complex [cytoplasm]. r_1425_16_rvs_complex_formation, no gene assigned.
- KLMA_20592_folding [cell envelope] -> r 1428 3 fwd complex [cytoplasm]. r_1428_3_fwd_complex_formation, no gene assigned.
- KLMA_20592_folding [cell envelope] -> r 1428 3 rvs complex [cytoplasm]. r_1428_3_rvs_complex_formation, no gene assigned.
- KLMA_20592_folding [cell envelope] -> r 1430 8 fwd complex [cytoplasm]. r_1430_8_fwd_complex_formation, no gene assigned.
- KLMA_20592_folding [cell envelope] -> r 1430 8 rvs complex [cytoplasm]. r_1430_8_rvs_complex_formation, no gene assigned.
- KLMA_20592_folding [cell envelope] -> r 1431 8 fwd complex [cytoplasm]. r_1431_8_fwd_complex_formation, no gene assigned.
- KLMA_20592_folding [cell envelope] -> r 1431 8 rvs complex [cytoplasm]. r_1431_8_rvs_complex_formation, no gene assigned.
- KLMA_20592_folding [cell envelope] -> r 1432 6 fwd complex [cytoplasm]. r_1432_6_fwd_complex_formation, no gene assigned.
- KLMA_20592_folding [cell envelope] -> r 1432 6 rvs complex [cytoplasm]. r_1432_6_rvs_complex_formation, no gene assigned.
- KLMA_20592_folding [cell envelope] -> r 1433 7 fwd complex [cytoplasm]. r_1433_7_fwd_complex_formation, no gene assigned.
- KLMA_20592_folding [cell envelope] -> r 1433 7 rvs complex [cytoplasm]. r_1433_7_rvs_complex_formation, no gene assigned.
- KLMA_20592_folding [cell envelope] -> r 1437 7 fwd complex [cytoplasm]. r_1437_7_fwd_complex_formation, no gene assigned.
- KLMA_20592_folding [cell envelope] -> r 1437 7 rvs complex [cytoplasm]. r_1437_7_rvs_complex_formation, no gene assigned.
- KLMA_20592_folding [cell envelope] -> r 1438 3 fwd complex [cytoplasm]. r_1438_3_fwd_complex_formation, no gene assigned.
- KLMA_20592_folding [cell envelope] -> r 1438 3 rvs complex [cytoplasm]. r_1438_3_rvs_complex_formation, no gene assigned.
- KLMA_20592_folding [cell envelope] -> r 1439 3 fwd complex [cytoplasm]. r_1439_3_fwd_complex_formation, no gene assigned.
- KLMA_20592_folding [cell envelope] -> r 1439 3 rvs complex [cytoplasm]. r_1439_3_rvs_complex_formation, no gene assigned.
- KLMA_20592_folding [cell envelope] -> r 1440 3 fwd complex [cytoplasm]. r_1440_3_fwd_complex_formation, no gene assigned.
- KLMA_20592_folding [cell envelope] -> r 1440 3 rvs complex [cytoplasm]. r_1440_3_rvs_complex_formation, no gene assigned.
- KLMA_20592_folding [cell envelope] -> r 1442 8 fwd complex [cytoplasm]. r_1442_8_fwd_complex_formation, no gene assigned.
- KLMA_20592_folding [cell envelope] -> r 1442 8 rvs complex [cytoplasm]. r_1442_8_rvs_complex_formation, no gene assigned.
- KLMA_20592_folding [cell envelope] -> r 1452 18 fwd complex [cytoplasm]. r_1452_18_fwd_complex_formation, no gene assigned.
- KLMA_20592_folding [cell envelope] -> r 1452 18 rvs complex [cytoplasm]. r_1452_18_rvs_complex_formation, no gene assigned.
- KLMA_20592_folding [cell envelope] -> r 1455 14 fwd complex [cytoplasm]. r_1455_14_fwd_complex_formation, no gene assigned.
- KLMA_20592_folding [cell envelope] -> r 1455 14 rvs complex [cytoplasm]. r_1455_14_rvs_complex_formation, no gene assigned.
- KLMA_20592_folding [cell envelope] -> r 1460 21 fwd complex [cytoplasm]. r_1460_21_fwd_complex_formation, no gene assigned.
- KLMA_20592_folding [cell envelope] -> r 1460 21 rvs complex [cytoplasm]. r_1460_21_rvs_complex_formation, no gene assigned.
- KLMA_20592_folding [cell envelope] -> r 1464 21 fwd complex [cytoplasm]. r_1464_21_fwd_complex_formation, no gene assigned.
- KLMA_20592_folding [cell envelope] -> r 1464 21 rvs complex [cytoplasm]. r_1464_21_rvs_complex_formation, no gene assigned.
- KLMA_20592_folding [cell envelope] -> r 1466 8 fwd complex [cytoplasm]. r_1466_8_fwd_complex_formation, no gene assigned.
- KLMA_20592_folding [cell envelope] -> r 1466 8 rvs complex [cytoplasm]. r_1466_8_rvs_complex_formation, no gene assigned.
- KLMA_20592_folding [cell envelope] -> r 1467 15 fwd complex [cytoplasm]. r_1467_15_fwd_complex_formation, no gene assigned.
- KLMA_20592_folding [cell envelope] -> r 1467 15 rvs complex [cytoplasm]. r_1467_15_rvs_complex_formation, no gene assigned.
- KLMA_20592_folding [cell envelope] -> r 1495 8 fwd complex [cytoplasm]. r_1495_8_fwd_complex_formation, no gene assigned.
- KLMA_20592_folding [cell envelope] -> r 1495 8 rvs complex [cytoplasm]. r_1495_8_rvs_complex_formation, no gene assigned.
- H2O [cytoplasm] + KLMA 20600 translocate 3 [cytoplasm] -> KLMA_20600 [endoplasmic reticulum] + KLMA_20600_sp [endoplasmic reticulum]. KLMA_20600 Signal peptidase, no gene assigned.
- 2 Glucose(3)Mannose(9)GlucoseNAc(2)-PP-dolichol [endoplasmic reticulum] + KLMA_20600 [endoplasmic reticulum] -> 2 dolichyl phosphate[endoplasmic reticulum] + KLMA_20600_G3M9 [endoplasmic reticulum]. KLMA_20600_ERNG_NG_OSTC_complex ER N-glycosylation, no gene assigned.
- KLMA_20600_sp [endoplasmic reticulum] -> KLMA 20600 sp [cytoplasm]. KLMA_20600_export sp to cytosol, no gene assigned.
- 8 Ubiquitin for Transfer [cytoplasm] + KLMA_20600_M9_misf_G5 [endoplasmic reticulum] -> 8 Ubiquitin [cytoplasm] + KLMA 20600 M9 misf G6 [cytoplasm]. KLMA 20600 M9 ERADM sec Sbh1p Sss1p Ssh1p Cdc48p Ubx2p Ufd1p Npl4p complex, no gene assigned.
- KLMA 20600 M9 misf G6 [cytoplasm] -> 4 N-acetyl-alpha-D-glucosamine 1-phosphate [cytoplasm] + 14 D-mannose [endoplasmic reticulum] + KLMA 20600 misfolding [cytoplasm]. KLMA 20600 M9 ERAD sec Dsk2p Rad23p Png1p Uba1p complex, no gene assigned.
- 2 H2O [cytoplasm] + 2 GTP [cytoplasm] + KLMA 20600 M8 GNG G4 mature[Golgi] [Golgi] -> 2 H+ [cytoplasm] + 2 phosphate [cytoplasm] + 2 GDP [cytoplasm] + KLMA 20600 M8 GNG G4 mature COPI G1 [cytoplasm]. KLMA 20600 M8 GNG G4 mature GLER COPI formation Arf1p Gea1p Gea2p Rer1p Erd2p Cop1p Sec26p Sec27p Sec21p Ret2p Sec28p Ret3p, no gene assigned.
- KLMA 20600 M8 GNG G4 mature COPI G1 [cytoplasm] -> KLMA_20600_mature [endoplasmic reticulum]. KLMA 20600 M8 GNG G4 mature GLER COPI uncoating and fission Rer1p Ret2p Cop1p Sec27p Sec21p Bet1p, no gene assigned.
- KLMA 20608 peptide [cytoplasm] -> KLMA_20608_peptide [mitochondrial membrane]. Importing KLMA_20608 into mm, no gene assigned.
- KLMA_20608_subunit [mitochondrial membrane] -> KLMA 20608 subunit [cytoplasm]. export KLMA_20608 subunit from mm, no gene assigned.
- H2O [cytoplasm] + KLMA 20612 translocate 3 [cytoplasm] -> KLMA_20612 [endoplasmic reticulum] + KLMA_20612_sp [endoplasmic reticulum]. KLMA_20612 Signal peptidase, no gene assigned.
- dolichyl D-mannosyl phosphate [endoplasmic reticulum] + KLMA_20612 [endoplasmic reticulum] -> dolichyl phosphate[endoplasmic reticulum] + KLMA_20612_OG_M1 [endoplasmic reticulum]. KLMA_20612_OG_EROG_Pmt2p_Pmt5p_Pmt1p_Pmt6p_Pmt4p_Pmt3p_complex ER O-glycosylation, no gene assigned.
- 2 Glucose(3)Mannose(9)GlucoseNAc(2)-PP-dolichol [endoplasmic reticulum] + KLMA_20612_OG_M1 [endoplasmic reticulum] -> 2 dolichyl phosphate[endoplasmic reticulum] + KLMA_20612_OG_M1_G3M9 [endoplasmic reticulum]. KLMA_20612_OG_M1_ERNG_NG_OSTC_complex ER N-glycosylation, no gene assigned.
- KLMA_20612_sp [endoplasmic reticulum] -> KLMA 20612 sp [cytoplasm]. KLMA_20612_export sp to cytosol, no gene assigned.
- 8 Ubiquitin for Transfer [cytoplasm] + KLMA_20612_OG_M1_M9_misf_G5 [endoplasmic reticulum] -> 8 Ubiquitin [cytoplasm] + KLMA 20612 OG M1 M9 misf G6 [cytoplasm]. KLMA_20612_OG_M1_M9_Survaliancecplx formation of misfoled protein_Yos9p_Hrd1p_Hrd3p, no gene assigned.
- KLMA 20612 OG M1 M9 misf G6 [cytoplasm] -> 4 N-acetyl-alpha-D-glucosamine 1-phosphate [cytoplasm] + 15 D-mannose [endoplasmic reticulum] + KLMA 20612 misfolding [cytoplasm]. KLMA 20612 OG M1 M9 ERAD sec Dsk2p Rad23p Png1p Uba1p complex, no gene assigned.
- 4 H2O [cytoplasm] + 4 GTP [cytoplasm] + KLMA 20612 OG M1 M8 GNG G4 GOG G2 mature[Golgi] [Golgi] -> 4 H+ [cytoplasm] + 4 phosphate [cytoplasm] + 4 GDP [cytoplasm] + KLMA 20612 OG M1 M8 GNG G4 GOG G2 mature CPY G1 [vacuole]. KLMA 20612 OG M1 M8 GNG G4 GOG G2 mature CPYI Gga1p Gga2p Arf1p Apl4p Apl2p Apm1p Aps1p Chc1p Clc1p Pep12p Vps45p Vps5p Swa2p, no gene assigned.
- ATP [cytoplasm] + H2O [cytoplasm] + KLMA 20612 OG M1 M8 GNG G4 GOG G2 mature CPY G1 [vacuole] -> H+ [cytoplasm] + ADP [cytoplasm] + phosphate [cytoplasm] + KLMA 20612 folding [vacuole]. KLMA 20612 OG M1 M8 GNG G4 GOG G2 mature CPYII Vps4p Vps27p Apl6p Aps3p Apm3p Apl5p Vam3p, no gene assigned.
- KLMA 20612 folding [vacuole] -> r 0120 2 fwd complex [cytoplasm]. r_0120_2_fwd_complex_formation, no gene assigned.
- KLMA 20612 folding [vacuole] -> r 0120 2 rvs complex [cytoplasm]. r_0120_2_rvs_complex_formation, no gene assigned.
- H2O [cytoplasm] + KLMA 20626 translocate 3 [cytoplasm] -> KLMA_20626 [endoplasmic reticulum] + KLMA_20626_sp [endoplasmic reticulum]. KLMA_20626 Signal peptidase, no gene assigned.
- dolichyl D-mannosyl phosphate [endoplasmic reticulum] + KLMA_20626 [endoplasmic reticulum] -> dolichyl phosphate[endoplasmic reticulum] + KLMA_20626_OG_M1 [endoplasmic reticulum]. KLMA_20626_OG_EROG_Pmt2p_Pmt5p_Pmt1p_Pmt6p_Pmt4p_Pmt3p_complex ER O-glycosylation, no gene assigned.
- KLMA_20626_sp [endoplasmic reticulum] -> KLMA 20626 sp [cytoplasm]. KLMA_20626_export sp to cytosol, no gene assigned.
- 8 Ubiquitin for Transfer [cytoplasm] + KLMA_20626_OG_M1_misf_G5 [endoplasmic reticulum] -> 8 Ubiquitin [cytoplasm] + KLMA 20626 OG M1 misf G6 [cytoplasm]. KLMA_20626_OG_M1_Survaliancecplx formation of misfoled protein_Yos9p_Hrd1p_Hrd3p, no gene assigned.
- KLMA 20626 OG M1 misf G6 [cytoplasm] -> D-mannose [endoplasmic reticulum] + KLMA 20626 misfolding [cytoplasm]. KLMA 20626 OG M1 ERAD sec Dsk2p Rad23p Png1p Uba1p complex, no gene assigned.
- KLMA 20626 OG M1 GOG G2 mature[Golgi] [Golgi] -> KLMA 20626 folding [mitochondrion]. KLMA 20626 OG M1 GOG G2 mature transportFromGolgiToOthercompartment, no gene assigned.
- KLMA 20626 folding [mitochondrion] -> r 1223 6 complex [cytoplasm]. r_1223_6_complex_formation, no gene assigned.
- KLMA 20626 folding [mitochondrion] -> r 1225 6 complex [cytoplasm]. r_1225_6_complex_formation, no gene assigned.
- KLMA 20626 folding [mitochondrion] -> r 1227 6 complex [cytoplasm]. r_1227_6_complex_formation, no gene assigned.
- KLMA 20626 folding [mitochondrion] -> r 1229 6 complex [cytoplasm]. r_1229_6_complex_formation, no gene assigned.
- KLMA 20626 folding [mitochondrion] -> r 1231 6 complex [cytoplasm]. r_1231_6_complex_formation, no gene assigned.
- KLMA 20626 folding [mitochondrion] -> r 1280 6 complex [cytoplasm]. r_1280_6_complex_formation, no gene assigned.
- KLMA 20626 folding [mitochondrion] -> r 1287 6 complex [cytoplasm]. r_1287_6_complex_formation, no gene assigned.
- KLMA 20626 folding [mitochondrion] -> r 1290 6 complex [cytoplasm]. r_1290_6_complex_formation, no gene assigned.
- KLMA 20626 folding [mitochondrion] -> r 1300 5 complex [cytoplasm]. r_1300_5_complex_formation, no gene assigned.
- KLMA 20626 folding [mitochondrion] -> r 1302 6 complex [cytoplasm]. r_1302_6_complex_formation, no gene assigned.
- 14 ATP [cytoplasm] + 14 H2O [cytoplasm] + KLMA 20638 translocate 3 [cytoplasm] -> 14 H+ [cytoplasm] + 14 ADP [cytoplasm] + 14 phosphate [cytoplasm] + KLMA_20638 [endoplasmic reticulum]. KLMA_20638_Post_translation_PSTA_sec_BIP_NEFS_complex, no gene assigned.
- 8 Ubiquitin for Transfer [cytoplasm] + KLMA_20638_misf_G5 [endoplasmic reticulum] -> 8 Ubiquitin [cytoplasm] + KLMA 20638 misf G6 [cytoplasm]. KLMA_20638_Survaliancecplx formation of misfoled protein_Yos9p_Hrd1p_Hrd3p, no gene assigned.
- H2O [cytoplasm] + GTP [cytoplasm] + KLMA 20638 mature[Golgi] [Golgi] -> H+ [cytoplasm] + phosphate [cytoplasm] + GDP [cytoplasm] + KLMA_20638_folding [cell envelope]. KLMA 20638 mature LDSV Arf1p Sec3p Sec5p Sec6p Sec8p Sec10p Sec15p Exo70p Exo84p Sec4p Chc1p Clc1p, no gene assigned.
- KLMA_20638_folding [cell envelope] -> r 1321 18 fwd complex [cytoplasm]. r_1321_18_fwd_complex_formation, no gene assigned.
- KLMA_20638_folding [cell envelope] -> r 1321 18 rvs complex [cytoplasm]. r_1321_18_rvs_complex_formation, no gene assigned.
- KLMA_20638_folding [cell envelope] -> r 1323 18 fwd complex [cytoplasm]. r_1323_18_fwd_complex_formation, no gene assigned.
- KLMA_20638_folding [cell envelope] -> r 1323 18 rvs complex [cytoplasm]. r_1323_18_rvs_complex_formation, no gene assigned.
- KLMA_20638_folding [cell envelope] -> r 1324 18 fwd complex [cytoplasm]. r_1324_18_fwd_complex_formation, no gene assigned.
- KLMA_20638_folding [cell envelope] -> r 1324 18 rvs complex [cytoplasm]. r_1324_18_rvs_complex_formation, no gene assigned.
- KLMA_20638_folding [cell envelope] -> r 1326 11 fwd complex [cytoplasm]. r_1326_11_fwd_complex_formation, no gene assigned.
- KLMA_20638_folding [cell envelope] -> r 1326 11 rvs complex [cytoplasm]. r_1326_11_rvs_complex_formation, no gene assigned.
- KLMA_20638_folding [cell envelope] -> r 1331 18 fwd complex [cytoplasm]. r_1331_18_fwd_complex_formation, no gene assigned.
- KLMA_20638_folding [cell envelope] -> r 1331 18 rvs complex [cytoplasm]. r_1331_18_rvs_complex_formation, no gene assigned.
- KLMA_20638_folding [cell envelope] -> r 1334 18 fwd complex [cytoplasm]. r_1334_18_fwd_complex_formation, no gene assigned.
- KLMA_20638_folding [cell envelope] -> r 1334 18 rvs complex [cytoplasm]. r_1334_18_rvs_complex_formation, no gene assigned.
- KLMA_20638_folding [cell envelope] -> r 1335 18 fwd complex [cytoplasm]. r_1335_18_fwd_complex_formation, no gene assigned.
- KLMA_20638_folding [cell envelope] -> r 1335 18 rvs complex [cytoplasm]. r_1335_18_rvs_complex_formation, no gene assigned.
- KLMA_20638_folding [cell envelope] -> r 1336 18 fwd complex [cytoplasm]. r_1336_18_fwd_complex_formation, no gene assigned.
- KLMA_20638_folding [cell envelope] -> r 1336 18 rvs complex [cytoplasm]. r_1336_18_rvs_complex_formation, no gene assigned.
- KLMA_20638_folding [cell envelope] -> r 1337 18 fwd complex [cytoplasm]. r_1337_18_fwd_complex_formation, no gene assigned.
- KLMA_20638_folding [cell envelope] -> r 1337 18 rvs complex [cytoplasm]. r_1337_18_rvs_complex_formation, no gene assigned.
- KLMA_20638_folding [cell envelope] -> r 1338 18 fwd complex [cytoplasm]. r_1338_18_fwd_complex_formation, no gene assigned.
- KLMA_20638_folding [cell envelope] -> r 1338 18 rvs complex [cytoplasm]. r_1338_18_rvs_complex_formation, no gene assigned.
- KLMA_20638_folding [cell envelope] -> r 1339 18 fwd complex [cytoplasm]. r_1339_18_fwd_complex_formation, no gene assigned.
- KLMA_20638_folding [cell envelope] -> r 1339 18 rvs complex [cytoplasm]. r_1339_18_rvs_complex_formation, no gene assigned.
- KLMA_20638_folding [cell envelope] -> r 1343 18 fwd complex [cytoplasm]. r_1343_18_fwd_complex_formation, no gene assigned.
- KLMA_20638_folding [cell envelope] -> r 1343 18 rvs complex [cytoplasm]. r_1343_18_rvs_complex_formation, no gene assigned.
- KLMA_20638_folding [cell envelope] -> r 1344 18 fwd complex [cytoplasm]. r_1344_18_fwd_complex_formation, no gene assigned.
- KLMA_20638_folding [cell envelope] -> r 1344 18 rvs complex [cytoplasm]. r_1344_18_rvs_complex_formation, no gene assigned.
- KLMA_20638_folding [cell envelope] -> r 1350 18 fwd complex [cytoplasm]. r_1350_18_fwd_complex_formation, no gene assigned.
- KLMA_20638_folding [cell envelope] -> r 1350 18 rvs complex [cytoplasm]. r_1350_18_rvs_complex_formation, no gene assigned.
- KLMA_20638_folding [cell envelope] -> r 1355 18 fwd complex [cytoplasm]. r_1355_18_fwd_complex_formation, no gene assigned.
- KLMA_20638_folding [cell envelope] -> r 1355 18 rvs complex [cytoplasm]. r_1355_18_rvs_complex_formation, no gene assigned.
- KLMA_20638_folding [cell envelope] -> r 1380 16 fwd complex [cytoplasm]. r_1380_16_fwd_complex_formation, no gene assigned.
- KLMA_20638_folding [cell envelope] -> r 1380 16 rvs complex [cytoplasm]. r_1380_16_rvs_complex_formation, no gene assigned.
- KLMA_20638_folding [cell envelope] -> r 1381 16 fwd complex [cytoplasm]. r_1381_16_fwd_complex_formation, no gene assigned.
- KLMA_20638_folding [cell envelope] -> r 1381 16 rvs complex [cytoplasm]. r_1381_16_rvs_complex_formation, no gene assigned.
- KLMA_20638_folding [cell envelope] -> r 1382 19 fwd complex [cytoplasm]. r_1382_19_fwd_complex_formation, no gene assigned.
- KLMA_20638_folding [cell envelope] -> r 1382 19 rvs complex [cytoplasm]. r_1382_19_rvs_complex_formation, no gene assigned.
- KLMA_20638_folding [cell envelope] -> r 1390 18 fwd complex [cytoplasm]. r_1390_18_fwd_complex_formation, no gene assigned.
- KLMA_20638_folding [cell envelope] -> r 1390 18 rvs complex [cytoplasm]. r_1390_18_rvs_complex_formation, no gene assigned.
- KLMA_20638_folding [cell envelope] -> r 1392 12 fwd complex [cytoplasm]. r_1392_12_fwd_complex_formation, no gene assigned.
- KLMA_20638_folding [cell envelope] -> r 1392 12 rvs complex [cytoplasm]. r_1392_12_rvs_complex_formation, no gene assigned.
- KLMA_20638_folding [cell envelope] -> r 1395 11 fwd complex [cytoplasm]. r_1395_11_fwd_complex_formation, no gene assigned.
- KLMA_20638_folding [cell envelope] -> r 1395 11 rvs complex [cytoplasm]. r_1395_11_rvs_complex_formation, no gene assigned.
- KLMA_20638_folding [cell envelope] -> r 1398 18 fwd complex [cytoplasm]. r_1398_18_fwd_complex_formation, no gene assigned.
- KLMA_20638_folding [cell envelope] -> r 1398 18 rvs complex [cytoplasm]. r_1398_18_rvs_complex_formation, no gene assigned.
- KLMA_20638_folding [cell envelope] -> r 1562 18 fwd complex [cytoplasm]. r_1562_18_fwd_complex_formation, no gene assigned.
- KLMA_20638_folding [cell envelope] -> r 1562 18 rvs complex [cytoplasm]. r_1562_18_rvs_complex_formation, no gene assigned.
- KLMA_20638_folding [cell envelope] -> r 1568 18 fwd complex [cytoplasm]. r_1568_18_fwd_complex_formation, no gene assigned.
- KLMA_20638_folding [cell envelope] -> r 1568 18 rvs complex [cytoplasm]. r_1568_18_rvs_complex_formation, no gene assigned.
- KLMA_20638_folding [cell envelope] -> r 1569 18 fwd complex [cytoplasm]. r_1569_18_fwd_complex_formation, no gene assigned.
- KLMA_20638_folding [cell envelope] -> r 1569 18 rvs complex [cytoplasm]. r_1569_18_rvs_complex_formation, no gene assigned.
- H2O [cytoplasm] + KLMA 20644 translocate 3 [cytoplasm] -> KLMA_20644 [endoplasmic reticulum] + KLMA_20644_sp [endoplasmic reticulum]. KLMA_20644 Signal peptidase, no gene assigned.
- 8 Glucose(3)Mannose(9)GlucoseNAc(2)-PP-dolichol [endoplasmic reticulum] + KLMA_20644 [endoplasmic reticulum] -> 8 dolichyl phosphate[endoplasmic reticulum] + KLMA_20644_G3M9 [endoplasmic reticulum]. KLMA_20644_ERNG_NG_OSTC_complex ER N-glycosylation, no gene assigned.
- KLMA_20644_sp [endoplasmic reticulum] -> KLMA 20644 sp [cytoplasm]. KLMA_20644_export sp to cytosol, no gene assigned.
- 8 Ubiquitin for Transfer [cytoplasm] + KLMA_20644_M9_misf_G5 [endoplasmic reticulum] -> 8 Ubiquitin [cytoplasm] + KLMA 20644 M9 misf G6 [cytoplasm]. KLMA_20644_M9_Survaliancecplx formation of misfoled protein_Yos9p_Hrd1p_Hrd3p, no gene assigned.
- KLMA 20644 M9 misf G6 [cytoplasm] -> 16 N-acetyl-alpha-D-glucosamine 1-phosphate [cytoplasm] + 56 D-mannose [endoplasmic reticulum] + KLMA 20644 misfolding [cytoplasm]. KLMA 20644 M9 ERAD sec Dsk2p Rad23p Png1p Uba1p complex, no gene assigned.
- H2O [cytoplasm] + GTP [cytoplasm] + KLMA 20644 M8 GNG G4 mature[Golgi] [Golgi] -> H+ [cytoplasm] + phosphate [cytoplasm] + GDP [cytoplasm] + KLMA_20644_folding [cell envelope]. KLMA 20644 M8 GNG G4 mature LDSV Arf1p Sec3p Sec5p Sec6p Sec8p Sec10p Sec15p Exo70p Exo84p Sec4p Chc1p Clc1p, no gene assigned.
- KLMA_20644_folding [cell envelope] -> r 1222 1 complex [cytoplasm]. r_1222_1_complex_formation, no gene assigned.
- KLMA_20644_folding [cell envelope] -> r 1232 1 complex [cytoplasm]. r_1232_1_complex_formation, no gene assigned.
- KLMA_20644_folding [cell envelope] -> r 1234 1 complex [cytoplasm]. r_1234_1_complex_formation, no gene assigned.
- KLMA_20644_folding [cell envelope] -> r 1236 1 complex [cytoplasm]. r_1236_1_complex_formation, no gene assigned.
- KLMA_20644_folding [cell envelope] -> r 1240 1 complex [cytoplasm]. r_1240_1_complex_formation, no gene assigned.
- KLMA_20644_folding [cell envelope] -> r 1248 3 complex [cytoplasm]. r_1248_3_complex_formation, no gene assigned.
- KLMA_20644_folding [cell envelope] -> r 1260 3 complex [cytoplasm]. r_1260_3_complex_formation, no gene assigned.
- KLMA_20644_folding [cell envelope] -> r 1276 1 complex [cytoplasm]. r_1276_1_complex_formation, no gene assigned.
- KLMA_20644_folding [cell envelope] -> r 1277 1 complex [cytoplasm]. r_1277_1_complex_formation, no gene assigned.
- KLMA_20644_folding [cell envelope] -> r 1278 1 complex [cytoplasm]. r_1278_1_complex_formation, no gene assigned.
- KLMA_20644_folding [cell envelope] -> r 1288 1 complex [cytoplasm]. r_1288_1_complex_formation, no gene assigned.
- KLMA_20644_folding [cell envelope] -> r 1307 1 complex [cytoplasm]. r_1307_1_complex_formation, no gene assigned.
- KLMA_20644_folding [cell envelope] -> r 1308 1 complex [cytoplasm]. r_1308_1_complex_formation, no gene assigned.
- H2O [cytoplasm] + KLMA 20657 translocate 3 [cytoplasm] -> KLMA_20657 [endoplasmic reticulum] + KLMA_20657_sp [endoplasmic reticulum]. KLMA_20657 Signal peptidase, no gene assigned.
- dolichyl D-mannosyl phosphate [endoplasmic reticulum] + KLMA_20657 [endoplasmic reticulum] -> dolichyl phosphate[endoplasmic reticulum] + KLMA_20657_OG_M1 [endoplasmic reticulum]. KLMA_20657_OG_EROG_Pmt2p_Pmt5p_Pmt1p_Pmt6p_Pmt4p_Pmt3p_complex ER O-glycosylation, no gene assigned.
- Glucose(3)Mannose(9)GlucoseNAc(2)-PP-dolichol [endoplasmic reticulum] + KLMA_20657_OG_M1 [endoplasmic reticulum] -> dolichyl phosphate[endoplasmic reticulum] + KLMA_20657_OG_M1_G3M9 [endoplasmic reticulum]. KLMA_20657_OG_M1_ERNG_NG_OSTC_complex ER N-glycosylation, no gene assigned.
- KLMA_20657_sp [endoplasmic reticulum] -> KLMA 20657 sp [cytoplasm]. KLMA_20657_export sp to cytosol, no gene assigned.
- 8 Ubiquitin for Transfer [cytoplasm] + KLMA_20657_OG_M1_M9_misf_G5 [endoplasmic reticulum] -> 8 Ubiquitin [cytoplasm] + KLMA 20657 OG M1 M9 misf G6 [cytoplasm]. KLMA 20657 OG M1 M9 ERADM sec Sbh1p Sss1p Ssh1p Cdc48p Ubx2p Ufd1p Npl4p complex, no gene assigned.

Subsystem: Transport